Ascorbate and aldarate metabolism in Staphylococcus aureus subsp. aureus T0131
Subsystem of 1006543.3 (emmamglass/PATHGENN), a genome-scale metabolic model of Staphylococcus aureus subsp. aureus T0131. It holds 3 reactions and 11 genes.
The model file names no subsystems; reactions are grouped by the subsystem or pathway that their identifiers have in BiGG, VMH, KEGG or MetaCyc, so a group may be only a fragment of its pathway.
Identifiers like sar:SAR0326 are KEGG genes, often of other species, which seem to stand in for this genome's matching genes.

1. rxn07486 (rxn07486_c), EC 2.7.1.69
   L-Ascorbate + Protein N-pros-phosphohistidine <-> L-Ascorbate 6-phosphate + Protein histidine  (cytosol)
   Genes: sar:SAR0326 or crn:CAR_c15250 or pih:UB51_09680 or sau:SA0319 or vpn:A21D_03954 or sam:MW0308 or bcir:C2I06_15950

2. D-Glucuronolactone:NAD+ oxidoreductase (rxn02122_c), EC 1.2.1.3
   Glucurone + 2 H2O + NAD <-> D-Glucarate + NADH + 3 H+  (cytosol)
   Genes: sau:SA1924 or sar:SAR0169 or sut:SAT0131_02050

3. L-Gulono-1,4-lactone lactonohydrolase (rxn32924_c), EC 3.1.1.17, 3.1.1.25
   L-Gulonolactone + H2O <-> Gulonate + H+  (cytosol)
   Genes: lyg:C1N55_02070

Genes: sar:SAR0326, crn:CAR_c15250, pih:UB51_09680, sau:SA0319, vpn:A21D_03954, sam:MW0308, bcir:C2I06_15950, sau:SA1924, sar:SAR0169, sut:SAT0131_02050, lyg:C1N55_02070